Cysteine Metabolism in Achromobacter xylosoxidans
Subsystem of Achromobacter xylosoxidans GCA_001299415.1 (cristalzucsd/Achromobacter_xylosoxidans), a genome-scale metabolic model of Achromobacter xylosoxidans. It holds 13 reactions and 32 genes.
The model file names no subsystems; reactions are grouped by the subsystem or pathway that their identifiers have in BiGG, VMH, KEGG or MetaCyc, so a group may be only a fragment of its pathway.

1. Sulfate adenyltransferase, EC 2.7.7.4
   ATP + H2O + Sulfate + GTP → Phosphate + GDP + Diphosphate + Adenosine 5'-phosphosulfate  (cytoplasm)
   Genes: G_CUJ82729__46__1 and G_CUJ82723__46__1

2. Adenylyl-sulfate kinase, EC 2.7.1.25
   ATP + Adenosine 5'-phosphosulfate → H+ + ADP + 3'-Phosphoadenylyl sulfate  (cytoplasm)

3. Phosphoadenylyl-sulfate reductase (thioredoxin), EC 1.8.4.8
   3'-Phosphoadenylyl sulfate + Reduced thioredoxin → 2 H+ + Sulfite + Oxidized thioredoxin + Adenosine 3',5'-bisphosphate  (cytoplasm)
   Genes: (G_CUJ82735__46__1 and G_CUK22383__46__1) or G_CUK00872__46__1

4. 3',5'-bisphosphate nucleotidase, EC 3.1.3.7, 3.1.3.97
   Adenosine 3',5'-bisphosphate + H2O → Phosphate + AMP  (cytoplasm)

5. Sulfite reductase (NADPH2), EC 1.8.1.2
   5 H+ + Sulfite + 3 NADPH → Hydrogen sulfide + 3 NADP+ + 3 H2O  (cytoplasm)
   Genes: G_CUK10140__46__1

6. Cysteine synthase, EC 2.5.1.47, 2.5.1.65
   Hydrogen sulfide + O-Acetyl-L-serine → Acetate + H+ + L-Cysteine  (cytoplasm)
   Genes: G_CUJ82844__46__1

7. Cysteine Desulfhydrase, EC 4.4.1.28, 4.4.1.8, 4.4.1.1
   L-Cysteine + H2O → Ammonium + Hydrogen sulfide + Pyruvate  (cytoplasm)
   Genes: G_CUK12134__46__1 or G_CUJ98168__46__1 or G_CUJ98746__46__1 or G_CUK10976__46__1

8. Cysteine transaminase, EC 2.6.1.3, 2.6.1.1
   2-Oxoglutarate + L-Cysteine → L-Glutamate + Mercaptopyruvate  (cytoplasm)
   Genes: G_CUK16944__46__1 or G_CUJ85678__46__1 or G_CUK18411__46__1 or G_CUJ97375__46__1 or G_CUJ98131__46__1 or G_CUJ98131__46__1 or G_CUJ97109__46__1 or G_CUJ94437__46__1 or G_CUJ92724__46__1 or G_CUJ91540__46__1 or G_CUK21350__46__1 or G_CUK21350__46__1 or G_CUK09583__46__1 or G_CUK11059__46__1

9. 3-mercaptopyruvate sulfurtransferase, EC 2.8.1.2
   Hydrogen cyanide + Mercaptopyruvate → Thiocyanate + H+ + Pyruvate  (cytoplasm)
   Genes: G_CUJ82325__46__1

10. Phosphoadenylyl-sulfate reductase (glutaredoxin), EC 1.8.4.8
   Glutaredoxin (reduced) + 3'-Phosphoadenylyl sulfate → 2 H+ + Sulfite + Adenosine 3',5'-bisphosphate + Glutaredoxin (oxidized)  (cytoplasm)
   Genes: (G_CUJ82735__46__1 and G_CUK09765__46__1) or (G_CUK10068__46__1 and G_CUJ82735__46__1)

11. Serine O-acetyltransferase, EC 2.3.1.30
   L-Serine + Acetyl-CoA ⇌ O-Acetyl-L-serine + CoA  (cytoplasm)
   Genes: G_CUJ90891__46__1

12. Alanyl aminopeptidase (cys-gly), EC 3.4.11.2, 3.4.13.18, 3.4.11.23, 3.4.11.1, 3.4.13.-
   Cys Gly + H2O → L-Cysteine + Glycine  (cytoplasm)
   Genes: G_CUJ83830__46__1 or G_CUJ81783__46__1 or G_CUK01819__46__1 or G_CUK20075__46__1

13. D-cysteine desulfhydrase, EC 4.4.1.15
   D-Cysteine + H2O → Ammonium + Hydrogen sulfide + Pyruvate  (cytoplasm)
   Genes: G_CUJ83377__46__1

Genes: G_CUK12134__46__1, G_CUJ98168__46__1, G_CUJ98746__46__1, G_CUK10976__46__1, G_CUJ82729__46__1, G_CUJ82723__46__1, G_CUJ90891__46__1, G_CUJ82735__46__1, G_CUK22383__46__1, G_CUK00872__46__1, G_CUK10140__46__1, G_CUJ82325__46__1, G_CUJ83830__46__1, G_CUJ81783__46__1, G_CUK01819__46__1, G_CUK20075__46__1, G_CUK09765__46__1, G_CUK10068__46__1, G_CUJ83377__46__1, G_CUK16944__46__1, G_CUJ85678__46__1, G_CUK18411__46__1, G_CUJ97375__46__1, G_CUJ98131__46__1, G_CUJ97109__46__1, G_CUJ94437__46__1, G_CUJ92724__46__1, G_CUJ91540__46__1, G_CUK21350__46__1, G_CUK09583__46__1, G_CUK11059__46__1, G_CUJ82844__46__1